Pathway: Thiamine metabolism - Microbulbifer sp. A4B17
KEGG pathway mii00730
Organism: Microbulbifer sp. A4B17 (Prokaryotes > Bacteria > other Gammaproteobacteria > Microbulbifer)
Derived from the reference map by orthology, which does not show that the pathway is active here.
Class: Metabolism > Metabolism of cofactors and vitamins

Thiamine biosynthesis, prokaryotes, AIR (+ DXP/glycine) => TMP/TPP (module M00895, partly present)
1. Sulfur-carrier protein => Adenylyl-[sulfur-carrier protein]. Sulfur-carrier protein + ATP <=> Adenylyl-[sulfur-carrier protein] + Diphosphate (R07459, EC 2.7.7.73). Catalysed by sulfur carrier protein ThiS adenylyltransferase: BTJ40_16205.
2. Adenylyl-[sulfur-carrier protein] => Thiocarboxy-[sulfur-carrier protein]. [Enzyme]-S-sulfanylcysteine + Adenylyl-[sulfur-carrier protein] + Reduced acceptor <=> AMP + Thiocarboxy-[sulfur-carrier protein] + [Enzyme]-cysteine + Acceptor (R07461, EC 2.8.1.4). Catalysed by tRNA uracil 4-sulfurtransferase: BTJ40_20885.
3. New starting compound: Glycine => Iminoglycine. Glycine + Oxygen <=> Iminoglycine + Hydrogen peroxide (R07463, EC 1.4.3.19). Catalysed by glycine oxidase: thiO (BTJ40_16225).
4. 1-Deoxy-D-xylulose 5-phosphate + Iminoglycine + Thiocarboxy-[sulfur-carrier protein] => 2-[(2R,5Z)-2-Carboxy-4-methylthiazol-5(2H)-ylidene]ethyl phosphate. 1-Deoxy-D-xylulose 5-phosphate + Iminoglycine + Thiocarboxy-[sulfur-carrier protein] <=> 2-[(2R,5Z)-2-Carboxy-4-methylthiazol-5(2H)-ylidene]ethyl phosphate + Sulfur-carrier protein + 2 H2O (R10247, EC 2.8.1.10). Catalysed by thiazole synthase: BTJ40_16215.
5. 2-[(2R,5Z)-2-Carboxy-4-methylthiazol-5(2H)-ylidene]ethyl phosphate => 2-(2-Carboxy-4-methylthiazol-5-yl)ethyl phosphate. Reaction R09977. No gene is listed for this step.
6. New starting compound: Aminoimidazole ribotide => 4-Amino-2-methyl-5-(phosphooxymethyl)pyrimidine. Aminoimidazole ribotide + S-Adenosyl-L-methionine <=> 4-Amino-2-methyl-5-(phosphooxymethyl)pyrimidine + 5'-Deoxyadenosine + L-Methionine + Formate + CO (R03472, EC 4.1.99.17). Catalysed by phosphomethylpyrimidine synthase: BTJ40_16230.
7. 4-Amino-2-methyl-5-(phosphooxymethyl)pyrimidine => 4-Amino-5-hydroxymethyl-2-methylpyrimidine diphosphate. ATP + 4-Amino-2-methyl-5-(phosphooxymethyl)pyrimidine <=> ADP + 4-Amino-5-hydroxymethyl-2-methylpyrimidine diphosphate (R04509, EC 2.7.4.7). Catalysed by hydroxymethylpyrimidine/phosphomethylpyrimidine kinase: BTJ40_02475; hydroxymethylpyrimidine kinase / phosphomethylpyrimidine kinase / thiamine-phosphate diphosphorylase: BTJ40_16210.
8. 4-Amino-5-hydroxymethyl-2-methylpyrimidine diphosphate + 2-(2-Carboxy-4-methylthiazol-5-yl)ethyl phosphate => Thiamin monophosphate. 4-Amino-5-hydroxymethyl-2-methylpyrimidine diphosphate + 2-(2-Carboxy-4-methylthiazol-5-yl)ethyl phosphate <=> Thiamin monophosphate + Diphosphate + CO2 (R10712, EC 2.5.1.3). Catalysed by hydroxymethylpyrimidine kinase / phosphomethylpyrimidine kinase / thiamine-phosphate diphosphorylase: BTJ40_16210.
9. Thiamin monophosphate => Thiamin diphosphate. ATP + Thiamin monophosphate <=> ADP + Thiamin diphosphate (R00617, EC 2.7.4.16). Catalysed by thiamine-monophosphate kinase: thiL (BTJ40_19110).

Thiamine salvage pathway, HMP/HET => TMP (module M00899, partly present)
1. 5-(2-Hydroxyethyl)-4-methylthiazole => 4-Methyl-5-(2-phosphooxyethyl)thiazole. Reaction R04448. No gene is listed for this step.
2. New starting compound: 4-Amino-5-hydroxymethyl-2-methylpyrimidine => 4-Amino-2-methyl-5-(phosphooxymethyl)pyrimidine. ATP + 4-Amino-5-hydroxymethyl-2-methylpyrimidine <=> ADP + 4-Amino-2-methyl-5-(phosphooxymethyl)pyrimidine (R03471, EC 2.7.1.49). Catalysed by hydroxymethylpyrimidine/phosphomethylpyrimidine kinase: BTJ40_02475; hydroxymethylpyrimidine kinase / phosphomethylpyrimidine kinase / thiamine-phosphate diphosphorylase: BTJ40_16210.
3. 4-Amino-2-methyl-5-(phosphooxymethyl)pyrimidine => 4-Amino-5-hydroxymethyl-2-methylpyrimidine diphosphate. Reaction R04509 (BTJ40_02475, BTJ40_16210), as in step 7 of module M00895.
4. 4-Amino-5-hydroxymethyl-2-methylpyrimidine diphosphate + 4-Methyl-5-(2-phosphooxyethyl)thiazole => Thiamin monophosphate. 4-Amino-5-hydroxymethyl-2-methylpyrimidine diphosphate + 4-Methyl-5-(2-phosphooxyethyl)thiazole <=> Diphosphate + Thiamin monophosphate (R03223, EC 2.5.1.3). Catalysed by hydroxymethylpyrimidine kinase / phosphomethylpyrimidine kinase / thiamine-phosphate diphosphorylase: BTJ40_16210.

Further reactions
- Thiamin monophosphate => Thiamine. Thiamin monophosphate + H2O <=> Thiamine + Orthophosphate (R02135, EC 3.1.3.1, 3.1.3.100). Catalysed by alkaline phosphatase: BTJ40_21430, BTJ40_21435; ribosome biogenesis GTPase / thiamine phosphate phosphatase: BTJ40_01375, rsgA (BTJ40_19080).
- Thiamin diphosphate => Thiamin monophosphate. Thiamin diphosphate + H2O <=> Thiamin monophosphate + Orthophosphate (R00615, EC 3.6.1.-). Catalysed by ribosome biogenesis GTPase / thiamine phosphate phosphatase: BTJ40_01375, rsgA.
- Thiamin diphosphate => Thiamin triphosphate. Thiamin diphosphate + ADP <=> Thiamin triphosphate + AMP (R11319, EC 2.7.4.3). Catalysed by adenylate kinase: BTJ40_15400.
- D-Glyceraldehyde 3-phosphate + Pyruvate => 1-Deoxy-D-xylulose 5-phosphate. Pyruvate + D-Glyceraldehyde 3-phosphate <=> 1-Deoxy-D-xylulose 5-phosphate + CO2 (R05636, EC 2.2.1.7). Catalysed by 1-deoxy-D-xylulose-5-phosphate synthase: BTJ40_18995.
- [Enzyme]-cysteine + L-Cysteine => [Enzyme]-S-sulfanylcysteine. [Enzyme]-cysteine + L-Cysteine <=> [Enzyme]-S-sulfanylcysteine + L-Alanine (R07460, EC 2.8.1.7). Catalysed by cysteine desulfurase: BTJ40_04570.
